One subsystem of AGORA2 Escherichia coli 4 0522, a genome-scale metabolic model of Escherichia coli 4 0522, version 2.01: 3 reactions and 1 gene.

1. 3-fluorocyclohexadiene-cis,cis-1,2-diol-1-carboxylate:NAD+oxidoreductase (decarboxylating)
   3-Fluorocyclohexadiene-cis,cis-1,2-diol-1-carboxylate + NAD+ → 3-Fluorocatechol + CO2 + NADH  (cytosol)
   Genes: WP_000347630.1

2. 4-fluorocyclohexadiene-cis,cis-1,2-diol-1-carboxylate:NAD+oxidoreductase (decarboxylating)
   4-Fluorocyclohexadiene-cis,cis-1,2-diol-1-carboxylate + NAD+ ⇌ 4-Fluorocatechol + CO2 + NADH  (cytosol)
   Genes: WP_000347630.1

3. 5-Fluorocyclohexadiene-cis,cis-1,2-diol-1-carboxylate:NAD+oxidoreductase (decarboxylating)
   5-Fluorocyclohexadiene-cis,cis-1,2-diol-1-carboxylate + NAD+ ⇌ 4-Fluorocatechol + CO2 + NADH  (cytosol)
   Genes: WP_000347630.1

Subsystem: Fluorobenzoate degradation